AGORA2 Staphylococcus aureus subsp aureus IS 189: Biotin metabolism
Organism: Staphylococcus aureus subsp aureus IS 189
5 reactions and 6 genes.

- L-alanine + proton + Pimeloyl-CoA ⇌ 8-Amino-7-oxononanoate + Carbon dioxide + Coenzyme A in the cytosol. 8-amino-7-oxononanoate synthase (EC 2.3.1.47), no gene assigned.
- 8-Amino-7-oxononanoate + S-Adenosyl-L-methionine ⇌ S-Adenosyl-4-methylthio-2-oxobutanoate + 7,8-Diaminononanoate in the cytosol. adenosylmethionine-8-amino-7-oxononanoate transaminase (EC 2.6.1.62), encoded by 904787.3.422.peg.
- ATP + Carbon dioxide + 7,8-Diaminononanoate → ADP + Dethiobiotin + 3 proton + hydrogenphosphate in the cytosol. dethiobiotin synthase (EC 6.3.3.3), encoded by 904787.3.423.peg.
- S-Adenosyl-L-methionine + Dethiobiotin + Sulfur → Biotin + 5-Deoxyadenosine + proton + L-methionine in the cytosol. Biotin synthase (EC 2.8.1.6), encoded by 904787.3.421.peg.
- Holocarboxylase (biotin covalent bound to Lys residue of apoC) + ATP + Bicarbonate → ADP + Carboxybiotin-carboxyl-carrier protein + proton + hydrogenphosphate in the cytosol. biotin-carboxyl-carrier-protein:carbon-dioxide ligase (ADP-forming), encoded by unknown gene and IS189_1181 and IS189_1105 and IS189_1180.